Lysine metabolism in an organism or community that the file does not name
Subsystem of SRR9222392.asm1 (Gibbons-Lab/2021_microbiome_course_data), a genome-scale metabolic model of an organism or community that the file does not name. It holds 5 reactions and 2 genes.
The model file names no subsystems; reactions are grouped by the subsystem or pathway that their identifiers have in BiGG, VMH, KEGG or MetaCyc, so a group may be only a fragment of its pathway.

- 1,5-Diaminopentane + 2-Oxoglutarate => L-Glutamate + H2O + H+ + Piperideine in the cytosol. Cadaverine aminotranferase, no gene assigned. MetaNetX MNXR97139.
- 5-Aminopentanoate + 2-Oxoglutarate <=> L-Glutamate + 5-Oxopentanoate in the cytosol. 5-aminopentanoate:2-oxoglutarate aminotransferase (EC 2.6.1.48), encoded by k79_736_17. Rhea 10212, 10213; KEGG R02274; MetaNetX MNXR95904.
- H2O + NAD+ + 5-Oxopentanoate <=> Glutarate + 2 H+ + NADH in the cytosol. Glutarate-semialdehyde:NAD+ oxidoreductase (EC 1.2.1.20), no gene assigned. Rhea 12064, 12065; KEGG R02401; MetaNetX MNXR102248.
- 2-Oxoglutarate + Glutarate + O2 => (S)-2-Hydroxyglutarate + CO2 + Succinate in the cytosol. Glutarate hydroxylase, no gene assigned.
- 2 H2O + NAD+ + Piperideine => 5-Aminopentanoate + H+ + NADH in the cytosol. Piperideine dehydrogenase (EC 1.5.1), encoded by k79_719_67. MetaNetX MNXR103138.

Genes: k79_736_17, k79_719_67